One subsystem of 1308.0 (lanl/friendlyNets), a genome-scale metabolic model of Streptococcus thermophilus: 3 reactions and 1 gene.
The model file names no subsystems; reactions are grouped by the subsystem or pathway that their identifiers have in BiGG, VMH, KEGG or MetaCyc, so a group may be only a fragment of its pathway.

1. GTP 7,8-8,9-dihydrolase, EC 3.5.4.16
   H2O + GTP -> Formate + H+ + 7,8-Dihydroneopterin 3'-triphosphate  (cytosol)
   Genes: QYK21040.1

2. 1,4-dihydroxy-2-naphthoate octaprenyltransferase, EC 2.5.1.74
   1-4-Dihydroxy-2-naphthoate + Farnesylfarnesylgeraniol -> CO2 + PPi + 2-Demethylmenaquinol 8  (cytosol)

3. 5-demethylubiquinone-8 methyltransferase, EC 2.1.1.64
   S-Adenosyl-L-methionine + 2-Octaprenyl-3-methyl-5-hydroxy-6-methoxy-1,4-benzoquinone -> S-Adenosyl-homocysteine + H+ + Ubiquinol-8  (cytosol)

Subsystem: superpathway of chorismate metabolism